One subsystem of Path2Models BMID000000142007, a genome-scale metabolic model of Propionibacterium acnes TypeIA2 P.acn31: 7 reactions and 4 genes.
The model assigns no subsystems; reactions are grouped by the KEGG pathway of their KEGG reaction, so a group may be only a fragment of its pathway. Arrows are two-way because the pipeline did not curate directions.

1. biphenyl,NADH2:oxygen oxidoreductase (2,3-hydroxylating), EC 1.14.12.18
   H(+) + NADH(2-) + biphenyl + dioxygen <-> (1S,2R)-3-phenylcyclohexa-3,5-diene-1,2-diol + NAD(+)  (intracellular)
   Genes: TIA2EST36_07740
   KEGG R05263

2. biphenyl,NADH:oxygen oxidoreductase (2,3-hydroxylating), EC 1.14.12.18
   H(+) + biphenyl + dioxygen + NADPH <-> (1S,2R)-3-phenylcyclohexa-3,5-diene-1,2-diol + NADP(+)  (intracellular)
   Genes: TIA2EST36_07740
   KEGG R05264

3. R05262, EC 1.14.12.18
   H(+) + dioxygen + NADPH + 4-chlorobiphenyl <-> NADP(+) + (1S,2R)-3-(4-chlorophenyl)cyclohexa-3,5-diene-1,2-diol  (intracellular)
   Genes: TIA2EST36_07740
   KEGG R05262

4. biphenyl,NADH:oxygen oxidoreductase (2,3-hydroxylating), EC 1.14.12.18
   H(+) + NADH(2-) + dioxygen + 4-chlorobiphenyl <-> (1S,2R)-3-(4-chlorophenyl)cyclohexa-3,5-diene-1,2-diol + NAD(+)  (intracellular)
   Genes: TIA2EST36_07740
   KEGG R05261

5. acetaldehyde:NAD+ oxidoreductase (CoA-acetylating), EC 1.2.1.10
   H(+) + NADH(2-) + acetyl-CoA(4-) <-> CoA + acetaldehyde + NAD(+)  (intracellular)
   Genes: MetaCyc_GJUU_75_MONOMER or MetaCyc_GJUU_1703_MONOMER
   KEGG R00228

6. 4-hydroxy-2-oxopentanoate pyruvate-lyase (acetaldehyde-forming), EC 4.1.3.39
   pyruvate + acetaldehyde <-> 4-hydroxy-2-oxopentanoate  (intracellular)
   Genes: MetaCyc_GJUU_361_MONOMER
   KEGG R00750

7. 4-Oxalocrotonate carboxy-lyase, EC 4.1.1.77
   H(+) + (3E)-2-oxohex-3-enedioate <-> CO(2) + 2-Hydroxy-2,4-pentadienoate  (intracellular)
   KEGG R02602

Genes: TIA2EST36_07740, MetaCyc_GJUU_361_MONOMER, MetaCyc_GJUU_75_MONOMER, MetaCyc_GJUU_1703_MONOMER

Subsystem: Dioxin degradation